One subsystem of Published model AraGEM, a genome-scale metabolic model of Arabidopsis thaliana: 5 reactions and 1 gene.
The model file names no subsystems; reactions are grouped by the subsystem or pathway that their identifiers have in BiGG, VMH, KEGG or MetaCyc, so a group may be only a fragment of its pathway.

reaction | equation | compartment | EC | gene rule | PMID
UDP-glucoronosyl/UDP-glucosyl transferase family protein | Pelargonidin + UDP-glucose -> Pelargonidin 3-O-glucoside + UDP | cytosol | - | - | -
UDP-glucoronosyl/UDP-glucosyl transferase family protein  [SP:sp:UGAGT_ARATH] | Pelargonidin 3-O-glucoside + UDP-glucose -> Pelargonin + UDP | cytosol | - | AT4G14090 | -
UDP-glucoronosyl/UDP-glucosyl transferase family protein | Cyanidin + UDP-glucose -> Cyanidin 3-O-glucoside + UDP | cytosol | - | - | -
UDP-glucoronosyl/UDP-glucosyl transferase family protein | Delphinidin + UDP-glucose -> Delphinidin 3-O-glucoside + UDP | cytosol | - | - | -
UDP-glucoronosyl/UDP-glucosyl transferase family protein  [SP:sp:UGAGT_ARATH] | Delphinidin 3-O-glucoside + UDP-glucose -> Delphin + UDP | cytosol | - | AT4G14090 | -

Subsystem: Anthocyanin biosynthesis